4-hydroxybenzoate biosynthesis I (eukaryotes) in Phenylobacterium zucineum
Subsystem of Phenylobacterium-zucineum (paromita98/RECONSTRUCTION-OF-GENOME-SCALE-METABOLIC-MODEL), a genome-scale metabolic model of Phenylobacterium zucineum. It holds 14 reactions and 4 genes.

1. L-Tryptophan:2-oxoglutarate aminotransferase (rxn00483_c0), EC 2.6.1.1, 2.6.1.57, 2.6.1.27
   2-Oxoglutarate + L-Tryptophan <-> L-Glutamate + Indolepyruvate  (cytosol)
   Genes: NC_011144_1_2597668_2598834
   KEGG R00684; MetaNetX MNXR104947

2. 5-Hydroxy-L-tryptophan:2-oxoglutarate aminotransferase (rxn01947_c0), EC 2.6.1.1, 2.6.1.57, 2.6.1.27
   2-Oxoglutarate + 5-Hydroxy-L-tryptophan <-> L-Glutamate + 5-Hydroxyindolepyruvate  (cytosol)
   Genes: NC_011144_1_2597668_2598834
   MetaNetX MNXR107675

3. Indolelactate:NAD+ oxidoreductase (rxn01447_c0), EC 1.1.1.110, 1.1.1.222
   NAD + Indolelactate <-> H+ + NADH + Indolepyruvate  (cytosol)
   KEGG R01971; MetaNetX MNXR107253

4. 4-hydroxybenzaldehyde:NAD+ oxidoreductase (rxn00957_c0), EC 1.2.1.28
   H2O + NAD + p-Hydroxybenzaldehyde <-> 2 H+ + NADH + 4-Hydroxybenzoate  (cytosol)
   Genes: NC_011144_1_1841995_1843413 or NC_011144_1_2827533_2826115 or NC_011144_1_3263137_3261725
   KEGG R01293; MetaNetX MNXR105209

5. Phenyllactate:NAD+ oxidoreductase (rxn00997_c0), EC 1.1.1.110, 1.1.1.222
   NAD + PLCT <-> H+ + NADH + Phenylpyruvate  (cytosol)
   MetaNetX MNXR106955

6. Phenyllactate:NADP+ oxidoreductase (rxn00998_c0), EC 1.1.1.110, 1.1.1.222
   NADP + PLCT <-> H+ + NADPH + Phenylpyruvate  (cytosol)
   MetaNetX MNXR106956

7. 4-hydroxyphenyllactate:NAD+ oxidoreductase (rxn02392_c0), EC 1.1.1.110, 1.1.1.222
   NAD + HPL <-> H+ + NADH + p-hydroxyphenylpyruvate  (cytosol)
   KEGG R03336; MetaNetX MNXR94842

8. (R)-3-(4-hydroxyphenyl)lactate:NAD+ 2-oxidoreductase (rxn02393_c0), EC 1.1.1.110, 1.1.1.222
   NAD + (R)-3-(4-Hydroxyphenyl)lactate <-> H+ + NADH + p-hydroxyphenylpyruvate  (cytosol)
   KEGG R03337; MetaNetX MNXR108103

9. 4-Hydroxyphenyllactate:NADP+ oxidoreductase (rxn02394_c0), EC 1.1.1.110, 1.1.1.222
   NADP + HPL <-> H+ + NADPH + p-hydroxyphenylpyruvate  (cytosol)
   KEGG R03338; MetaNetX MNXR108104

10. (R)-3-(4-hydroxyphenyl)lactate:NADP+ 2-oxidoreductase (rxn02395_c0), EC 1.1.1.110, 1.1.1.222
   NADP + (R)-3-(4-Hydroxyphenyl)lactate <-> H+ + NADPH + p-hydroxyphenylpyruvate  (cytosol)
   KEGG R03339; MetaNetX MNXR108105

11. 3-hydroxybenzaldehyde:NAD+ oxidoreductase (rxn07482_c0), EC 1.2.1.28
   H2O + NAD + 3-Hydroxybenzaldehyde <-> 2 H+ + NADH + 3-Hydroxybenzoate  (cytosol)
   Genes: NC_011144_1_1841995_1843413 or NC_011144_1_2827533_2826115 or NC_011144_1_3263137_3261725
   KEGG R07667; MetaNetX MNXR111262

12. (E)-cinnamoyl-CoA:(R)-phenyllactate CoA-transferase (rxn07603_c0), EC 2.8.3.17
   H+ + PLCT + Cinnamoyl-CoA -> (E)-Cinnamate + (R)-Phenyllactyl-CoA  (cytosol)
   KEGG R07796; MetaNetX MNXR111381

13. 3-(aryl)acryloyl-CoA:(R)-3-(aryl)lactate CoA-transferase (rxn43343_c0), EC 2.8.3.17
   Indolelactate + (E)-3-(indol-3-yl)acryloyl-CoA <-> (R)-3-(indol-3-yl)lactoyl-CoA + (2E)-3-(1H-indol-3-yl)prop-2-enoate  (cytosol)

14. 3-(aryl)acryloyl-CoA:(R)-3-(aryl)lactate CoA-transferase (rxn46948_c0), EC 2.8.3.17
   4-Coumaroyl-CoA + (R)-3-(4-Hydroxyphenyl)lactate <-> 4-Coumarate + (2R)-2-hydroxy-3-(4-hydroxyphenyl)propanoyl-CoA  (cytosol)

Genes: NC_011144_1_2597668_2598834, NC_011144_1_1841995_1843413, NC_011144_1_2827533_2826115, NC_011144_1_3263137_3261725